# Microbial metabolism in diverse environments - Acinetobacter dispersus (part 2 of 2)
KEGG pathway ads01120
Organism: Acinetobacter dispersus (Prokaryotes > Bacteria > other Gammaproteobacteria > Acinetobacter)
Derived from the reference map by orthology, which does not show that the pathway is active here.
Only part of this genome's gene assignments is listed here.

[Further reactions]
* L-Glutamyl-tRNA(Glu) <=> (S)-4-Amino-5-oxopentanoate. L-Glutamyl-tRNA(Glu) + NADPH + H+ <=> (S)-4-Amino-5-oxopentanoate + tRNA(Glu) + NADP+ (R04109, EC 1.2.1.70). Catalysed by glutamyl-tRNA reductase: FPL17_10030.
* (S)-4-Amino-5-oxopentanoate <=> 5-Aminolevulinate. 5-Aminolevulinate <=> (S)-4-Amino-5-oxopentanoate (R02272, EC 5.4.3.8). Catalysed by glutamate-1-semialdehyde 2,1-aminomutase: hemL (FPL17_00700).
* 5-Aminolevulinate <=> Porphobilinogen. 2 5-Aminolevulinate <=> Porphobilinogen + 2 H2O (R00036, EC 4.2.1.24). Catalysed by porphobilinogen synthase: hemB (FPL17_09700).
* Porphobilinogen <=> Hydroxymethylbilane. 4 Porphobilinogen + H2O <=> Hydroxymethylbilane + 4 Ammonia (R00084, EC 2.5.1.61). Catalysed by hydroxymethylbilane synthase: hemC (FPL17_12905).
* Hydroxymethylbilane <=> Uroporphyrinogen III. Hydroxymethylbilane <=> Uroporphyrinogen III + H2O (R03165, EC 4.2.1.75). Catalysed by uroporphyrinogen-III synthase: FPL17_12900.
* Uroporphyrinogen III <=> Precorrin 2. 2 S-Adenosyl-L-methionine + Uroporphyrinogen III <=> 2 S-Adenosyl-L-homocysteine + Precorrin 2 (R03194, EC 2.1.1.107). Catalysed by uroporphyrin-III C-methyltransferase / precorrin-2 dehydrogenase / sirohydrochlorin ferrochelatase: cobA (FPL17_18720).
* Precorrin 2 <=> Sirohydrochlorin. Precorrin 2 + NAD+ <=> Sirohydrochlorin + NADH + H+ (R03947, EC 1.3.1.76). Catalysed by uroporphyrin-III C-methyltransferase / precorrin-2 dehydrogenase / sirohydrochlorin ferrochelatase: cobA.
* Isocitrate <=> Glyoxylate. Isocitrate <=> Succinate + Glyoxylate (R00479, EC 4.1.3.1). Catalysed by isocitrate/methylisocitrate lyase: FPL17_01405.
* 3-Phospho-D-glycerate <=> 3-Phosphonooxypyruvate. 3-Phospho-D-glycerate + NAD+ <=> 3-Phosphonooxypyruvate + NADH + H+ (R01513, EC 1.1.1.95). Catalysed by D-3-phosphoglycerate dehydrogenase / 2-oxoglutarate reductase: serA (FPL17_16110).
* D-Ribose 5-phosphate <=> 5-Phospho-alpha-D-ribose 1-diphosphate. ATP + D-Ribose 5-phosphate <=> AMP + 5-Phospho-alpha-D-ribose 1-diphosphate (R01049, EC 2.7.6.1). Catalysed by ribose-phosphate pyrophosphokinase: FPL17_10070.
* L-Serine <=> O-Acetyl-L-serine. L-Serine + Acetyl-CoA <=> O-Acetyl-L-serine + CoA (R00586, EC 2.3.1.30). Catalysed by serine O-acetyltransferase: cysE (FPL17_07165), FPL17_08670.
* Hydrogen sulfide + O-Acetyl-L-serine <=> Acetate + L-Cysteine. O-Acetyl-L-serine + Hydrogen sulfide <=> L-Cysteine + Acetate (R00897, EC 2.5.1.47). Catalysed by cysteine synthase: cysK (FPL17_13300).
* L-Serine <=> 5,10-Methylenetetrahydromethanopterin. L-Serine + 5,6,7,8-Tetrahydromethanopterin <=> 5,10-Methylenetetrahydromethanopterin + Glycine + H2O (R09099, EC 2.1.2.1). Catalysed by glycine hydroxymethyltransferase: FPL17_03375.
* 2-Phospho-D-glycerate <=> 3-Phospho-D-glycerate (R01518, EC 5.4.2.12). Catalysed by 2,3-bisphosphoglycerate-independent phosphoglycerate mutase: FPL17_13045.
* alpha-D-Glucose 6-phosphate <=> beta-D-Fructose 6-phosphate (R02740, EC 5.3.1.9). Catalysed by glucose-6-phosphate isomerase: FPL17_13870.
* Toluate <=> cis-1,2-Dihydroxy-4-methylcyclohexa-3,5-diene-1-carboxylate. Toluate + Oxygen + NADPH + H+ <=> cis-1,2-Dihydroxy-4-methylcyclohexa-3,5-diene-1-carboxylate + NADP+ (R05291, EC 1.14.12.-). Catalysed by benzoate/toluate 1,2-dioxygenase subunit alpha: benA; benzoate/toluate 1,2-dioxygenase subunit beta: benB; benzoate/toluate 1,2-dioxygenase reductase component: FPL17_10300.
* cis-1,2-Dihydroxy-4-methylcyclohexa-3,5-diene-1-carboxylate <=> 4-Methylcatechol. cis-1,2-Dihydroxy-4-methylcyclohexa-3,5-diene-1-carboxylate + NADP+ <=> 4-Methylcatechol + CO2 + NADPH + H+ (R05293, EC 1.3.1.67). Catalysed by dihydroxycyclohexadiene carboxylate dehydrogenase: FPL17_10305.
* 4-Maleylacetoacetate <=> 4-Fumarylacetoacetate (R03181, EC 5.2.1.2). Catalysed by maleylacetoacetate isomerase: maiA (FPL17_06440).
* 3,4-Dihydroxybenzoate <=> 3-Carboxy-cis,cis-muconate. 3,4-Dihydroxybenzoate + Oxygen <=> 3-Carboxy-cis,cis-muconate (R01631, EC 1.13.11.3). Catalysed by protocatechuate 3,4-dioxygenase, alpha subunit: pcaG (FPL17_02760); protocatechuate 3,4-dioxygenase, beta subunit: pcaH (FPL17_02755).
* 4-Hydroxybenzoate <=> 3,4-Dihydroxybenzoate. 4-Hydroxybenzoate + Oxygen + NADPH + H+ <=> 3,4-Dihydroxybenzoate + NADP+ + H2O (R01298, EC 1.14.13.2). Catalysed by p-hydroxybenzoate 3-monooxygenase: pobA (FPL17_05890).
* Benzoate <=> (1R,6S)-1,6-Dihydroxycyclohexa-2,4-diene-1-carboxylate. Benzoate + NADPH + H+ + Oxygen <=> (1R,6S)-1,6-Dihydroxycyclohexa-2,4-diene-1-carboxylate + NADP+ (R05622, EC 1.14.12.10). Catalysed by benzoate/toluate 1,2-dioxygenase subunit alpha: benA; benzoate/toluate 1,2-dioxygenase subunit beta: benB; benzoate/toluate 1,2-dioxygenase reductase component: FPL17_10300.
* S-(Hydroxymethyl)glutathione <=> S-Formylglutathione. S-(Hydroxymethyl)glutathione + NAD+ <=> S-Formylglutathione + NADH + H+ (R06983, EC 1.1.1.284). Catalysed by S-(hydroxymethyl)glutathione dehydrogenase / alcohol dehydrogenase: FPL17_04755.
* S-Formylglutathione <=> Formate. S-Formylglutathione + H2O <=> Formate + Glutathione (R00527, EC 3.1.2.12). Catalysed by S-formylglutathione hydrolase: fghA (FPL17_10875).
* 3-Hydroxybenzaldehyde <=> 3-Hydroxybenzoate. 3-Hydroxybenzaldehyde + NAD+ + H2O <=> 3-Hydroxybenzoate + NADH + H+ (R07667, EC 1.2.1.28). Catalysed by benzaldehyde dehydrogenase (NAD): FPL17_05925.
* 4-Hydroxybenzaldehyde <=> 4-Hydroxybenzoate. 4-Hydroxybenzaldehyde + NAD+ + H2O <=> 4-Hydroxybenzoate + NADH + H+ (R01293, EC 1.2.1.28). Catalysed by benzaldehyde dehydrogenase (NAD): FPL17_05925.
* D-Gluconic acid <=> 2-Keto-D-gluconic acid. D-Gluconic acid + NADP+ <=> 2-Keto-D-gluconic acid + NADPH + H+ (R01739, EC 1.1.1.215). Catalysed by glyoxylate/hydroxypyruvate/2-ketogluconate reductase: FPL17_01735.
* L-Aspartate 4-semialdehyde <=> (2S,4S)-4-Hydroxy-2,3,4,5-tetrahydrodipicolinate. L-Aspartate 4-semialdehyde + Pyruvate <=> (2S,4S)-4-Hydroxy-2,3,4,5-tetrahydrodipicolinate + H2O (R10147, EC 4.3.3.7). Catalysed by 4-hydroxy-tetrahydrodipicolinate synthase: FPL17_09325, FPL17_14705.
* L-2,4-Diaminobutanoate <=> 1,3-Diaminopropane. L-2,4-Diaminobutanoate <=> 1,3-Diaminopropane + CO2 (R07650, EC 4.1.1.86). Catalysed by L-2,4-diaminobutyrate decarboxylase: FPL17_00780.
* 3-Hydroxypimeloyl-CoA <=> 3-Oxopimeloyl-CoA. 3-Hydroxypimeloyl-CoA + NAD+ <=> 3-Oxopimeloyl-CoA + NADH + H+ (R05305, EC 1.1.1.35). Catalysed by 3-hydroxyacyl-CoA dehydrogenase / enoyl-CoA hydratase / 3-hydroxybutyryl-CoA epimerase / enoyl-CoA isomerase: fadB.
* 3-Oxopimeloyl-CoA <=> Glutaryl-CoA. 3-Oxopimeloyl-CoA + CoA <=> Glutaryl-CoA + Acetyl-CoA (R05586, EC 2.3.1.16). Catalysed by acetyl-CoA acyltransferase: fadA.
* 5-Hydroxyisourate <=> 5-Hydroxy-2-oxo-4-ureido-2,5-dihydro-1H-imidazole-5-carboxylate. 5-Hydroxyisourate + H2O <=> 5-Hydroxy-2-oxo-4-ureido-2,5-dihydro-1H-imidazole-5-carboxylate (R06601, EC 3.5.2.17). Catalysed by 5-hydroxyisourate hydrolase: uraH (FPL17_00605), uraH (FPL17_02790).
* 5-Hydroxy-2-oxo-4-ureido-2,5-dihydro-1H-imidazole-5-carboxylate <=> (S)-Allantoin. 5-Hydroxy-2-oxo-4-ureido-2,5-dihydro-1H-imidazole-5-carboxylate <=> (S)-Allantoin + CO2 (R06604, EC 4.1.1.97). Catalysed by 2-oxo-4-hydroxy-4-carboxy-5-ureidoimidazoline decarboxylase: uraD (FPL17_02785).
* (S)-Allantoin <=> Allantoate. (S)-Allantoin + H2O <=> Allantoate (R02425, EC 3.5.2.5). Catalysed by allantoinase: puuE (FPL17_02855).
* Allantoate <=> (S)-Ureidoglycolate + Urea. Allantoate + H2O <=> (S)-Ureidoglycolate + Urea (R02422, EC 3.5.3.4). Catalysed by allantoicase: alc (FPL17_02815).
* Ammonia <=> L-Glutamine. ATP + L-Glutamate + Ammonia <=> ADP + Orthophosphate + L-Glutamine (R00253, EC 6.3.1.2). Catalysed by glutamine synthetase: glnA (FPL17_01185).
* Urate <=> 5-Hydroxyisourate. Urate + NADH + H+ + Oxygen <=> 5-Hydroxyisourate + NAD+ + H2O (R09514, EC 1.14.13.113). Catalysed by FAD-dependent urate hydroxylase: hpxO (FPL17_02805).
* Acrylic acid <=> Acrylamide. Acrylic acid + Ammonia <=> Acrylamide + H2O (R05551, EC 3.5.1.4). Catalysed by amidase: FPL17_06420, FPL17_09155.
* 3'-Phosphoadenylyl sulfate <=> Adenylyl sulfate. 3'-Phosphoadenylyl sulfate + H2O <=> Adenylyl sulfate + Orthophosphate (R00508, EC 3.1.3.7). Catalysed by 3'(2'), 5'-bisphosphate nucleotidase: FPL17_07385.
* O-Succinyl-L-homoserine + Hydrogen sulfide <=> L-Homocysteine + Succinate (R01288, EC 2.5.1.-). Catalysed by O-succinylhomoserine sulfhydrylase: FPL17_05610.
* 3-Oxoadipate <=> 3-Oxoadipyl-CoA. Succinyl-CoA + 3-Oxoadipate <=> Succinate + 3-Oxoadipyl-CoA (R02990, EC 2.8.3.6). Catalysed by 3-oxoadipate CoA-transferase, alpha subunit: FPL17_02720, FPL17_09060; 3-oxoadipate CoA-transferase, beta subunit: FPL17_02725, FPL17_09065.
* Thiosulfate <=> Sulfite. Thiosulfate + Cyanide ion <=> Sulfite + Thiocyanate (R01931, EC 2.8.1.1). Catalysed by thiosulfate/3-mercaptopyruvate sulfurtransferase: FPL17_14800.
* D-Glucose 1-phosphate <=> UDP-glucose. UTP + D-Glucose 1-phosphate <=> Diphosphate + UDP-glucose (R00289, EC 2.7.7.9). Catalysed by UTP--glucose-1-phosphate uridylyltransferase: galU (FPL17_13880).
* UDP-glucose <=> UDP-glucuronate. UDP-glucose + H2O + 2 NAD+ <=> UDP-glucuronate + 2 NADH + 2 H+ (R00286, EC 1.1.1.22). Catalysed by UDPglucose 6-dehydrogenase: FPL17_13875, FPL17_17605.
* O-Phospho-L-serine <=> L-Serine. O-Phospho-L-serine + H2O <=> L-Serine + Orthophosphate (R00582, EC 3.1.3.3). Catalysed by phosphoserine phosphatase: serB (FPL17_14765); phosphoserine / homoserine phosphotransferase: thrH (FPL17_18370).
* (R)-Lactate <=> Pyruvate. (R)-Lactate + NAD+ <=> Pyruvate + NADH + H+ (R00704, EC 1.1.1.28). Catalysed by D-lactate dehydrogenase (quinone): FPL17_13840.
* Ethanol <=> Acetaldehyde. Ethanol + NADP+ <=> Acetaldehyde + NADPH + H+ (R00746, EC 1.1.1.2). Catalysed by alcohol/geraniol dehydrogenase (NADP+): FPL17_14620.
* Ethanol <=> Acetaldehyde. Ethanol + NAD+ <=> Acetaldehyde + NADH + H+ (R00754, EC 1.1.1.1). Catalysed by alcohol dehydrogenase: FPL17_06590, FPL17_18750; S-(hydroxymethyl)glutathione dehydrogenase / alcohol dehydrogenase: FPL17_04755.
* D-Fructose 1-phosphate <=> Glycerone phosphate. D-Fructose 1-phosphate <=> Glycerone phosphate + D-Glyceraldehyde (R02568, EC 4.1.2.13). Catalysed by fructose-bisphosphate aldolase, class II: FPL17_04140.
* D-Glucose 1-phosphate <=> alpha-D-Glucose 6-phosphate (R00959, EC 5.4.2.2). Catalysed by phosphomannomutase / phosphoglucomutase: FPL17_09820.
* Butanal <=> Butanoyl-CoA. Butanal + CoA + NAD+ <=> Butanoyl-CoA + NADH + H+ (R01172, EC 1.2.1.10). Catalysed by acetaldehyde dehydrogenase: FPL17_05440.
* Butanoyl-CoA <=> Crotonoyl-CoA. Butanoyl-CoA + FAD <=> FADH2 + Crotonoyl-CoA (R01175, EC 1.3.8.1). Catalysed by butyryl-CoA dehydrogenase: FPL17_13725.
* Pyridoxamine <=> Pyridoxal. Pyridoxamine + H2O + Oxygen <=> Pyridoxal + Ammonia + Hydrogen peroxide (R01710, EC 1.4.3.5). Catalysed by pyridoxamine 5'-phosphate oxidase: pdxH (FPL17_15195).
* Pyridoxine <=> Pyridoxal. Pyridoxine + Oxygen <=> Pyridoxal + Hydrogen peroxide (R01711, EC 1.4.3.5). Catalysed by pyridoxamine 5'-phosphate oxidase: pdxH.
* L-Homoserine <=> O-Phospho-L-homoserine. ATP + L-Homoserine <=> ADP + O-Phospho-L-homoserine (R01771, EC 2.7.1.39). Catalysed by phosphoserine / homoserine phosphotransferase: thrH; homoserine kinase type II: FPL17_15550.
* O-Phospho-L-homoserine <=> L-Threonine. O-Phospho-L-homoserine + H2O <=> L-Threonine + Orthophosphate (R01466, EC 4.2.3.1). Catalysed by threonine synthase: FPL17_13005.
* L-Homoserine <=> L-Aspartate 4-semialdehyde. L-Homoserine + NAD+ <=> L-Aspartate 4-semialdehyde + NADH + H+ (R01773, EC 1.1.1.3). Catalysed by homoserine dehydrogenase: FPL17_13000.
* L-Homoserine <=> L-Aspartate 4-semialdehyde. L-Homoserine + NADP+ <=> L-Aspartate 4-semialdehyde + NADPH + H+ (R01775, EC 1.1.1.3). Catalysed by homoserine dehydrogenase: FPL17_13000.
* L-Homoserine <=> O-Succinyl-L-homoserine. Succinyl-CoA + L-Homoserine <=> CoA + O-Succinyl-L-homoserine (R01777, EC 2.3.1.46). Catalysed by homoserine O-acetyltransferase/O-succinyltransferase: FPL17_16845.
* Links 3-Hydroxy-5,9,17-trioxo-4,5:9,10-disecoandrosta-1(10),2-dien-4-oate and 3-[(3aS,4S,7aS)-7a-Methyl-1,5-dioxo-octahydro-1H-inden-4-yl]propanoate. 3-Hydroxy-5,9,17-trioxo-4,5:9,10-disecoandrosta-1(10),2-dien-4-oate + H2O <=> 3-[(3aS,4S,7aS)-7a-Methyl-1,5-dioxo-octahydro-1H-inden-4-yl]propanoate + (2Z,4Z)-2-Hydroxyhexa-2,4-dienoate (R09883, EC 3.7.1.17). Catalysed by 4,5:9,10-diseco-3-hydroxy-5,9,17-trioxoandrosta-1(10),2-diene-4-oate hydrolase: FPL17_05420.
* N-Succinyl-LL-2,6-diaminoheptanedioate <=> LL-2,6-Diaminoheptanedioate. N-Succinyl-LL-2,6-diaminoheptanedioate + H2O <=> Succinate + LL-2,6-Diaminoheptanedioate (R02734, EC 3.5.1.18). Catalysed by succinyl-diaminopimelate desuccinylase: dapE (FPL17_18150).
* LL-2,6-Diaminoheptanedioate <=> meso-2,6-Diaminoheptanedioate (R02735, EC 5.1.1.7). Catalysed by diaminopimelate epimerase: dapF (FPL17_08525).
* meso-2,6-Diaminoheptanedioate <=> L-Lysine. meso-2,6-Diaminoheptanedioate <=> L-Lysine + CO2 (R00451, EC 4.1.1.20). Catalysed by diaminopimelate decarboxylase: lysA (FPL17_08530).
* 4-Hydroxy-3-methoxy-benzaldehyde <=> Vanillate. 4-Hydroxy-3-methoxy-benzaldehyde + NAD+ + H2O <=> Vanillate + NADH + H+ (R05699, EC 1.2.1.67). Catalysed by vanillin dehydrogenase: FPL17_05345.
* L-Fuculose 1-phosphate <=> (S)-Lactaldehyde + Glycerone phosphate. L-Fuculose 1-phosphate <=> Glycerone phosphate + (S)-Lactaldehyde (R02262, EC 4.1.2.17). Catalysed by L-fuculose-phosphate aldolase: FPL17_09330.
* 2-Carboxy-2,5-dihydro-5-oxofuran-2-acetate <=> 3-Carboxy-cis,cis-muconate (R03307, EC 5.5.1.2). Catalysed by 3-carboxy-cis,cis-muconate cycloisomerase: FPL17_02735.
* 2-Carboxy-2,5-dihydro-5-oxofuran-2-acetate <=> 2-Oxo-2,3-dihydrofuran-5-acetate. 2-Carboxy-2,5-dihydro-5-oxofuran-2-acetate <=> 2-Oxo-2,3-dihydrofuran-5-acetate + CO2 (R03470, EC 4.1.1.44). Catalysed by 4-carboxymuconolactone decarboxylase: pcaC (FPL17_02750), FPL17_11410.
* Geraniol <=> Geranial. Geraniol + NADP+ <=> Geranial + NADPH + H+ (R03581, EC 1.1.1.183). Catalysed by alcohol/geraniol dehydrogenase (NADP+): FPL17_14620.
* Geranoyl-CoA <=> 3-(4-Methylpent-3-en-1-yl)pent-2-enedioyl-CoA. ATP + Geranoyl-CoA + HCO3- <=> ADP + Orthophosphate + 3-(4-Methylpent-3-en-1-yl)pent-2-enedioyl-CoA (R03494, EC 6.4.1.5). Catalysed by geranyl-CoA carboxylase alpha subunit: FPL17_17125; geranyl-CoA carboxylase beta subunit: FPL17_17110.
* 3-(4-Methylpent-3-en-1-yl)pent-2-enedioyl-CoA <=> 3-Hydroxy-3-(4-methylpent-3-en-1-yl)glutaryl-CoA. 3-Hydroxy-3-(4-methylpent-3-en-1-yl)glutaryl-CoA <=> 3-(4-Methylpent-3-en-1-yl)pent-2-enedioyl-CoA + H2O (R03493, EC 4.2.1.57). Catalysed by isohexenylglutaconyl-CoA hydratase: FPL17_17120.
* 3-Hydroxy-3-(4-methylpent-3-en-1-yl)glutaryl-CoA <=> 7-Methyl-3-oxo-6-octenoyl-CoA. 3-Hydroxy-3-(4-methylpent-3-en-1-yl)glutaryl-CoA <=> 7-Methyl-3-oxo-6-octenoyl-CoA + Acetate (R08090, EC 4.1.3.4). Catalysed by hydroxymethylglutaryl-CoA lyase: FPL17_02410.
* 7-Methyl-3-oxo-6-octenoyl-CoA <=> 5-Methylhex-4-enoyl-CoA + Acetyl-CoA. 7-Methyl-3-oxo-6-octenoyl-CoA + CoA <=> 5-Methylhex-4-enoyl-CoA + Acetyl-CoA (R08091, EC 2.3.1.16). Catalysed by acetyl-CoA acyltransferase: fadA.
* (2E)-5-Methylhexa-2,4-dienoyl-CoA <=> 3-Hydroxy-5-methylhex-4-enoyl-CoA. (2E)-5-Methylhexa-2,4-dienoyl-CoA + H2O <=> 3-Hydroxy-5-methylhex-4-enoyl-CoA (R08093, EC 4.2.1.17). Catalysed by enoyl-CoA hydratase: FPL17_05960, FPL17_13720; 3-hydroxyacyl-CoA dehydrogenase / enoyl-CoA hydratase / 3-hydroxybutyryl-CoA epimerase / enoyl-CoA isomerase: fadB.
* 3-Hydroxy-5-methylhex-4-enoyl-CoA <=> 5-Methyl-3-oxo-4-hexenoyl-CoA. 3-Hydroxy-5-methylhex-4-enoyl-CoA + NAD+ <=> 5-Methyl-3-oxo-4-hexenoyl-CoA + NADH + H+ (R08094, EC 1.1.1.35). Catalysed by 3-hydroxyacyl-CoA dehydrogenase / enoyl-CoA hydratase / 3-hydroxybutyryl-CoA epimerase / enoyl-CoA isomerase: fadB.
* 5-Methyl-3-oxo-4-hexenoyl-CoA <=> 3-Methylcrotonyl-CoA. 5-Methyl-3-oxo-4-hexenoyl-CoA + CoA <=> 3-Methylcrotonyl-CoA + Acetyl-CoA (R08095, EC 2.3.1.16). Catalysed by acetyl-CoA acyltransferase: fadA.
* O-Phospho-L-serine <=> 3-Phosphonooxypyruvate. O-Phospho-L-serine + 2-Oxoglutarate <=> 3-Phosphonooxypyruvate + L-Glutamate (R04173, EC 2.6.1.52). Catalysed by phosphoserine aminotransferase: serC (FPL17_08440).
* 2,3,4,5-Tetrahydrodipicolinate <=> (2S,4S)-4-Hydroxy-2,3,4,5-tetrahydrodipicolinate. 2,3,4,5-Tetrahydrodipicolinate + NAD+ + H2O <=> (2S,4S)-4-Hydroxy-2,3,4,5-tetrahydrodipicolinate + NADH + H+ (R04198, EC 1.17.1.8). Catalysed by 4-hydroxy-tetrahydrodipicolinate reductase: dapB (FPL17_14585).
* 2,3,4,5-Tetrahydrodipicolinate <=> (2S,4S)-4-Hydroxy-2,3,4,5-tetrahydrodipicolinate. 2,3,4,5-Tetrahydrodipicolinate + NADP+ + H2O <=> (2S,4S)-4-Hydroxy-2,3,4,5-tetrahydrodipicolinate + NADPH + H+ (R04199, EC 1.17.1.8). Catalysed by 4-hydroxy-tetrahydrodipicolinate reductase: dapB.
* 3-Chloro-cis,cis-muconate <=> Protoanemonin. 3-Chloro-cis,cis-muconate <=> Protoanemonin + Hydrochloric acid + CO2 (R05390, EC 5.5.1.1). Catalysed by muconate cycloisomerase: FPL17_09045.
* Protoanemonin <=> cis-Acetylacrylate. Protoanemonin + H2O <=> cis-Acetylacrylate (R05510, EC 3.1.1.45). Catalysed by carboxymethylenebutenolidase: FPL17_07550.
* 2,3,4,5-Tetrahydrodipicolinate <=> N-Succinyl-2-L-amino-6-oxoheptanedioate. Succinyl-CoA + 2,3,4,5-Tetrahydrodipicolinate + H2O <=> CoA + N-Succinyl-2-L-amino-6-oxoheptanedioate (R04365, EC 2.3.1.117). Catalysed by 2,3,4,5-tetrahydropyridine-2,6-dicarboxylate N-succinyltransferase: dapD (FPL17_08195).
* N-Succinyl-LL-2,6-diaminoheptanedioate <=> N-Succinyl-2-L-amino-6-oxoheptanedioate. N-Succinyl-LL-2,6-diaminoheptanedioate + 2-Oxoglutarate <=> N-Succinyl-2-L-amino-6-oxoheptanedioate + L-Glutamate (R04475, EC 2.6.1.17). Catalysed by acetylornithine/N-succinyldiaminopimelate aminotransferase: FPL17_04415; N-succinyldiaminopimelate aminotransferase: dapC (FPL17_07095).
* cis-4-Carboxymethylenebut-2-en-4-olide <=> 2-Maleylacetate. cis-4-Carboxymethylenebut-2-en-4-olide + H2O <=> 2-Maleylacetate (R03893, EC 3.1.1.45). Catalysed by carboxymethylenebutenolidase: FPL17_07550.
* Chloroacetic acid <=> Glycolate. Chloroacetic acid + H2O <=> Glycolate + Hydrochloric acid (R05287, EC 3.8.1.2). Catalysed by 2-haloacid dehalogenase: FPL17_05115.
* 4-Methylmuconolactone <=> 3-Methyl-cis,cis-hexadienedioate (R05300, EC 5.5.1.1). Catalysed by muconate cycloisomerase: FPL17_09045.
* trans-3-Chloro-2-propene-1-ol <=> trans-3-Chloroallyl aldehyde. trans-3-Chloro-2-propene-1-ol + NAD+ <=> trans-3-Chloroallyl aldehyde + NADH + H+ (R05233, EC 1.1.1.1). Catalysed by alcohol dehydrogenase: FPL17_06590, FPL17_18750; S-(hydroxymethyl)glutathione dehydrogenase / alcohol dehydrogenase: FPL17_04755.
* cis-3-Chloro-2-propene-1-ol <=> cis-3-Chloroallyl aldehyde. cis-3-Chloro-2-propene-1-ol + NAD+ <=> cis-3-Chloroallyl aldehyde + NADH + H+ (R05234, EC 1.1.1.1). Catalysed by alcohol dehydrogenase: FPL17_06590, FPL17_18750; S-(hydroxymethyl)glutathione dehydrogenase / alcohol dehydrogenase: FPL17_04755.
* Phenylacetaldehyde <=> Phenylacetic acid. Phenylacetaldehyde + NAD+ + H2O <=> Phenylacetic acid + NADH + H+ (R02536, EC 1.2.1.39). Catalysed by phenylacetaldehyde dehydrogenase: FPL17_09095.
* Benzoylacetyl-CoA <=> Benzoyl-CoA. Benzoylacetyl-CoA + CoA <=> Benzoyl-CoA + Acetyl-CoA (R05506, EC 2.3.1.16). Catalysed by acetyl-CoA acyltransferase: fadA.
* 3-(3-Hydroxyphenyl)propanoic acid <=> 3-(2,3-Dihydroxyphenyl)propanoate. 3-(3-Hydroxyphenyl)propanoic acid + Oxygen + NADH + H+ <=> 3-(2,3-Dihydroxyphenyl)propanoate + H2O + NAD+ (R06786, EC 1.14.13.127). Catalysed by 3-(3-hydroxy-phenyl)propionate hydroxylase: FPL17_05430.
* Phenylpropanoate <=> cis-3-(Carboxy-ethyl)-3,5-cyclo-hexadiene-1,2-diol. Phenylpropanoate + Oxygen + NADH + H+ <=> cis-3-(Carboxy-ethyl)-3,5-cyclo-hexadiene-1,2-diol + NAD+ (R06782, EC 1.14.12.19). Catalysed by 3-phenylpropionate/trans-cinnamate dioxygenase ferredoxin reductase component: FPL17_02560.
* 4-Chlorocatechol <=> 3-Chloro-cis,cis-muconate. 4-Chlorocatechol + Oxygen <=> 3-Chloro-cis,cis-muconate (R04258, EC 1.13.11.1). Catalysed by catechol 1,2-dioxygenase: catA.
* cis-2-Chloro-4-carboxymethylenebut-2-en-1,4-olide <=> 2-Chloromaleylacetate. cis-2-Chloro-4-carboxymethylenebut-2-en-1,4-olide + H2O <=> 2-Chloromaleylacetate (R05511, EC 3.1.1.45). Catalysed by carboxymethylenebutenolidase: FPL17_07550.
* trans-4-Carboxymethylenebut-2-en-4-olide <=> 2-Maleylacetate. trans-4-Carboxymethylenebut-2-en-4-olide + H2O <=> 2-Maleylacetate (R06838, EC 3.1.1.45). Catalysed by carboxymethylenebutenolidase: FPL17_07550.
* Urea-1-carboxylate <=> CO2. Urea-1-carboxylate + H2O <=> 2 CO2 + 2 Ammonia (R00005, EC 3.5.1.54). Catalysed by allophanate hydrolase: atzF (FPL17_04765).
* Limonene-1,2-epoxide <=> Limonene-1,2-diol. Limonene-1,2-epoxide + H2O <=> Limonene-1,2-diol (R05784, EC 3.3.2.8). Catalysed by limonene-1,2-epoxide hydrolase: FPL17_09480.
* 2,5-Dichloro-carboxymethylenebut-2-en-4-olide <=> 2,5-Dichloro-4-oxohex-2-enedioate. 2,5-Dichloro-carboxymethylenebut-2-en-4-olide + H2O <=> 2,5-Dichloro-4-oxohex-2-enedioate (R06835, EC 3.1.1.45). Catalysed by carboxymethylenebutenolidase: FPL17_07550.
* 1-Hydroxymethylnaphthalene <=> 1-Naphthaldehyde. 1-Hydroxymethylnaphthalene + NAD+ <=> 1-Naphthaldehyde + NADH + H+ (R06917, EC 1.1.1.1). Catalysed by alcohol dehydrogenase: FPL17_06590, FPL17_18750; S-(hydroxymethyl)glutathione dehydrogenase / alcohol dehydrogenase: FPL17_04755.
* (2-Naphthyl)methanol <=> 2-Naphthaldehyde. (2-Naphthyl)methanol + NAD+ <=> 2-Naphthaldehyde + NADH + H+ (R06927, EC 1.1.1.1). Catalysed by alcohol dehydrogenase: FPL17_06590, FPL17_18750; S-(hydroxymethyl)glutathione dehydrogenase / alcohol dehydrogenase: FPL17_04755.
* 2-Phenylacetamide <=> Phenylacetic acid. 2-Phenylacetamide + H2O <=> Phenylacetic acid + Ammonia (R02540, EC 3.5.1.4). Catalysed by amidase: FPL17_06420, FPL17_09155.
* Benzamide <=> Benzoate. Benzamide + H2O <=> Benzoate + Ammonia (R05590, EC 3.5.1.4). Catalysed by amidase: FPL17_06420, FPL17_09155.
* Trinitrotoluene <=> 4-Hydroxylamino-2,6-dinitrotoluene. Trinitrotoluene + 2 NADPH + 2 H+ <=> 4-Hydroxylamino-2,6-dinitrotoluene + 2 NADP+ + H2O (R08014, EC 1.-.-.-). Catalysed by nitroreductase / dihydropteridine reductase: nfsB (FPL17_07650).
* Trinitrotoluene <=> 4-Hydroxylamino-2,6-dinitrotoluene. Trinitrotoluene + 2 NADH + 2 H+ <=> 4-Hydroxylamino-2,6-dinitrotoluene + 2 NAD+ + H2O (R08017, EC 1.-.-.-). Catalysed by nitroreductase / dihydropteridine reductase: nfsB.
* Trinitrotoluene <=> 2-Hydroxylamino-4,6-dinitrotoluene. Trinitrotoluene + 2 NADH + 2 H+ <=> 2-Hydroxylamino-4,6-dinitrotoluene + 2 NAD+ + H2O (R08042, EC 1.-.-.-). Catalysed by nitroreductase / dihydropteridine reductase: nfsB.
* Nerol <=> cis-Citral. Nerol + NADP+ <=> cis-Citral + NADPH + H+ (R08083, EC 1.1.1.183). Catalysed by alcohol/geraniol dehydrogenase (NADP+): FPL17_14620.
* Links (R)-(+)-Citronellal and Citronellate. (R)-(+)-Citronellal + NAD+ + H2O <=> Citronellate + NADH + H+ (R08087, EC 1.2.1.-). Catalysed by citronellol/citronellal dehydrogenase: FPL17_02910.
* Citronellate <=> Citronellyl-CoA. Citronellate + CoA + ATP <=> Citronellyl-CoA + AMP + Diphosphate (R08088, EC 6.2.1.-). Catalysed by citronellyl-CoA synthetase: FPL17_12195.
* Citronellyl-CoA <=> Geranoyl-CoA. Citronellyl-CoA + Acceptor <=> Geranoyl-CoA + Reduced acceptor (R08089, EC 1.3.99.-). Catalysed by citronellyl-CoA dehydrogenase: FPL17_17115.
* Links (S)-(-)-Citronellal and Citronellate. (S)-(-)-Citronellal + NAD+ + H2O <=> Citronellate + NADH + H+ (R08096, EC 1.2.1.-). Catalysed by citronellol/citronellal dehydrogenase: FPL17_02910.
* 2-Fluorobenzoate <=> 2-Fluorocyclohexadiene-cis,cis-1,2-diol-1-carboxylate. 2-Fluorobenzoate + NADH + H+ + Oxygen <=> 2-Fluorocyclohexadiene-cis,cis-1,2-diol-1-carboxylate + NAD+ (R08100, EC 1.14.12.10). Catalysed by benzoate/toluate 1,2-dioxygenase subunit alpha: benA; benzoate/toluate 1,2-dioxygenase subunit beta: benB; benzoate/toluate 1,2-dioxygenase reductase component: FPL17_10300.
* 2-Fluorobenzoate <=> 6-Fluorocyclohexadiene-cis,cis-1,2-diol-1-carboxylate. 2-Fluorobenzoate + NADH + H+ + Oxygen <=> 6-Fluorocyclohexadiene-cis,cis-1,2-diol-1-carboxylate + NAD+ (R08101, EC 1.14.12.10). Catalysed by benzoate/toluate 1,2-dioxygenase subunit alpha: benA; benzoate/toluate 1,2-dioxygenase subunit beta: benB; benzoate/toluate 1,2-dioxygenase reductase component: FPL17_10300.
* 3-Fluorocatechol <=> 2-Fluoro-cis,cis-muconate. 3-Fluorocatechol + Oxygen <=> 2-Fluoro-cis,cis-muconate (R08114, EC 1.13.11.1). Catalysed by catechol 1,2-dioxygenase: catA.
* 5-Fluoromuconolactone <=> 2-Maleylacetate. 5-Fluoromuconolactone + H2O <=> 2-Maleylacetate + Hydrofluoric acid (R08120, EC 3.1.1.45). Catalysed by carboxymethylenebutenolidase: FPL17_07550.
* 4-Fluorocatechol <=> 3-Fluoro-cis,cis-muconate. 4-Fluorocatechol + Oxygen <=> 3-Fluoro-cis,cis-muconate (R08115, EC 1.13.11.1). Catalysed by catechol 1,2-dioxygenase: catA.
* 3-Fluoro-cis,cis-muconate <=> 4-Fluoromuconolactone (R08116, EC 5.5.1.1). Catalysed by muconate cycloisomerase: FPL17_09045.
* 4-Fluoromuconolactone <=> 2-Maleylacetate. 4-Fluoromuconolactone + H2O <=> 2-Maleylacetate + Hydrofluoric acid (R08121, EC 3.1.1.45). Catalysed by carboxymethylenebutenolidase: FPL17_07550.
* 3-Fluorobenzoate <=> 3-Fluorocyclohexadiene-cis,cis-1,2-diol-1-carboxylate. 3-Fluorobenzoate + NADH + Oxygen + H+ <=> 3-Fluorocyclohexadiene-cis,cis-1,2-diol-1-carboxylate + NAD+ (R08108, EC 1.14.12.10). Catalysed by benzoate/toluate 1,2-dioxygenase subunit alpha: benA; benzoate/toluate 1,2-dioxygenase subunit beta: benB; benzoate/toluate 1,2-dioxygenase reductase component: FPL17_10300.
* 3-Fluorocyclohexadiene-cis,cis-1,2-diol-1-carboxylate <=> 3-Fluorocatechol. 3-Fluorocyclohexadiene-cis,cis-1,2-diol-1-carboxylate + NAD+ <=> 3-Fluorocatechol + NADH + CO2 + H+ (R08111, EC 1.3.1.25). Catalysed by dihydroxycyclohexadiene carboxylate dehydrogenase: FPL17_10305.
* 3-Fluorobenzoate <=> 5-Fluorocyclohexadiene-cis,cis-1,2-diol-1-carboxylate. 3-Fluorobenzoate + NADH + H+ + Oxygen <=> 5-Fluorocyclohexadiene-cis,cis-1,2-diol-1-carboxylate + NAD+ (R08109, EC 1.14.12.10). Catalysed by benzoate/toluate 1,2-dioxygenase subunit alpha: benA; benzoate/toluate 1,2-dioxygenase subunit beta: benB; benzoate/toluate 1,2-dioxygenase reductase component: FPL17_10300.
* 5-Fluorocyclohexadiene-cis,cis-1,2-diol-1-carboxylate <=> 4-Fluorocatechol. 5-Fluorocyclohexadiene-cis,cis-1,2-diol-1-carboxylate + NAD+ <=> 4-Fluorocatechol + NADH + CO2 + H+ (R08112, EC 1.3.1.25). Catalysed by dihydroxycyclohexadiene carboxylate dehydrogenase: FPL17_10305.
* 4-Fluorobenzoate <=> 4-Fluorocyclohexadiene-cis,cis-1,2-diol-1-carboxylate. 4-Fluorobenzoate + NADH + H+ + Oxygen <=> 4-Fluorocyclohexadiene-cis,cis-1,2-diol-1-carboxylate + NAD+ (R08110, EC 1.14.12.10). Catalysed by benzoate/toluate 1,2-dioxygenase subunit alpha: benA; benzoate/toluate 1,2-dioxygenase subunit beta: benB; benzoate/toluate 1,2-dioxygenase reductase component: FPL17_10300.
* 4-Fluorocyclohexadiene-cis,cis-1,2-diol-1-carboxylate <=> 4-Fluorocatechol. 4-Fluorocyclohexadiene-cis,cis-1,2-diol-1-carboxylate + NAD+ <=> 4-Fluorocatechol + NADH + CO2 + H+ (R08113, EC 1.3.1.25). Catalysed by dihydroxycyclohexadiene carboxylate dehydrogenase: FPL17_10305.
* Tetrachlorocatechol <=> Tetrachloro-cis,cis-muconate. Tetrachlorocatechol + Oxygen <=> Tetrachloro-cis,cis-muconate (R09134, EC 1.13.11.1). Catalysed by catechol 1,2-dioxygenase: catA.
* 2,3,5-Trichlorodienelactone <=> 2,3,5-Trichloromaleylacetate. 2,3,5-Trichlorodienelactone + H2O <=> 2,3,5-Trichloromaleylacetate (R09136, EC 3.1.1.45). Catalysed by carboxymethylenebutenolidase: FPL17_07550.
* 3-Chloro-2-methyldienelactone <=> 3-Chloro-2-methylmaleylacetate. 3-Chloro-2-methyldienelactone + H2O <=> 3-Chloro-2-methylmaleylacetate (R09220, EC 3.1.1.45). Catalysed by carboxymethylenebutenolidase: FPL17_07550.
* 2-Chloro-5-methyl-cis-dienelactone <=> 2-Chloro-5-methylmaleylacetate. 2-Chloro-5-methyl-cis-dienelactone + H2O <=> 2-Chloro-5-methylmaleylacetate (R09222, EC 3.1.1.45). Catalysed by carboxymethylenebutenolidase: FPL17_07550.
* (4S)-Limonene-1,2-epoxide <=> (1R,2R,4S)-Limonene-1,2-diol. (4S)-Limonene-1,2-epoxide + H2O <=> (1R,2R,4S)-Limonene-1,2-diol (R09387, EC 3.3.2.8). Catalysed by limonene-1,2-epoxide hydrolase: FPL17_09480.
* (R)-Lactate <=> Methylglyoxal. (R)-Lactate <=> Methylglyoxal + H2O (R09796, EC 4.2.1.130). Catalysed by D-lactate dehydratase / protein deglycase: hchA (FPL17_04795).
* Links beta-Citronellol and (R)-(+)-Citronellal. beta-Citronellol + NAD+ <=> (R)-(+)-Citronellal + NADH + H+ (R10125, EC 1.1.1.-). Catalysed by citronellol/citronellal dehydrogenase: FPL17_02910.
* Links (-)-Citronellol and (S)-(-)-Citronellal. (-)-Citronellol + NAD+ <=> (S)-(-)-Citronellal + NADH + H+ (R10126, EC 1.1.1.-). Catalysed by citronellol/citronellal dehydrogenase: FPL17_02910.
* Methanesulfonic acid <=> Sulfite. Methanesulfonic acid + Reduced FMN + Oxygen <=> FMN + Sulfite + H2O + Formaldehyde (R10206, EC 1.14.14.34, 1.14.14.5). Catalysed by FMN reductase: msuE (FPL17_15265); alkanesulfonate monooxygenase: ssuD (FPL17_14085).
* 3,24-Dioxocholest-4-en-26-oyl-CoA <=> 3-Oxochol-4-en-24-oyl-CoA. 3,24-Dioxocholest-4-en-26-oyl-CoA + CoA <=> 3-Oxochol-4-en-24-oyl-CoA + Propanoyl-CoA (R13467, EC 2.3.1.16). Catalysed by acetyl-CoA acyltransferase: fadA.
* 3,22-Dioxochol-4-en-24-oyl-CoA <=> 3-Oxopregnene-20-carboxyl-CoA. 3,22-Dioxochol-4-en-24-oyl-CoA + CoA <=> 3-Oxopregnene-20-carboxyl-CoA + Acetyl-CoA (R13471, EC 2.3.1.16). Catalysed by acetyl-CoA acyltransferase: fadA.
* 3-[(3aS,4S,5R,7aS)-5-Hydroxy-7a-methyl-1-oxooctahydro-1H-inden-4-yl]-3-oxopropanoyl-CoA <=> (3aS,4S,5R,7aS)-5-Hydroxy-7a-methyl-1-oxooctahydro-1H-indene-4-carboxyl-CoA + Acetyl-CoA. 3-[(3aS,4S,5R,7aS)-5-Hydroxy-7a-methyl-1-oxooctahydro-1H-inden-4-yl]-3-oxopropanoyl-CoA + CoA <=> (3aS,4S,5R,7aS)-5-Hydroxy-7a-methyl-1-oxooctahydro-1H-indene-4-carboxyl-CoA + Acetyl-CoA (R13479, EC 2.3.1.16). Catalysed by acetyl-CoA acyltransferase: fadA.
* 9-Carboxy-6-methyl-3,7-dioxononanoyl-CoA <=> 7-Carboxy-4-methyl-5-oxoheptanoyl-CoA. 9-Carboxy-6-methyl-3,7-dioxononanoyl-CoA + CoA <=> 7-Carboxy-4-methyl-5-oxoheptanoyl-CoA + Acetyl-CoA (R13483, EC 2.3.1.16). Catalysed by acetyl-CoA acyltransferase: fadA.
* Guanidine <=> Carboxyguanidine. ATP + Guanidine + HCO3- <=> ADP + Orthophosphate + Carboxyguanidine (R13626, EC 6.3.4.26). Catalysed by urea/guanidine carboxylase: uca (FPL17_04770).

[Other genes on the map]
* FPL17_17950: CoA transferase [K01796; EC 5.1.99.4]
* fdx (FPL17_04875): ferredoxin, 2Fe-2S [K04755]
* fdx (FPL17_07470): ferredoxin, 2Fe-2S [K04755]
* sfnG (FPL17_15260): dimethyl sulfone monooxygenase SfnG [K17228; EC 1.14.14.35]

[Modules complete in this genome]
* Pentose phosphate pathway, non-oxidative phase, fructose-6P => ribose-5P (M00007)
* Benzoate degradation, benzoate => catechol / methylbenzoate => methylcatechol (M00551)
* Anthranilate degradation, anthranilate => catechol (M00637)
* Catechol ortho-cleavage, catechol => 3-oxoadipate (M00568)
* Phosphate acetyltransferase-acetate kinase pathway, acetyl-CoA => acetate (M00579)
* CAM (Crassulacean acid metabolism), dark (M00168)
* Methylcitrate cycle (M00982)

[Related pathways]
* Glycolysis / Gluconeogenesis; Citrate cycle (TCA cycle); Pentose phosphate pathway; Fructose and mannose metabolism; Ascorbate and aldarate metabolism; Purine metabolism; Glycine, serine and threonine metabolism; Lysine biosynthesis; Lysine degradation; Tyrosine metabolism; Phenylalanine metabolism; Chlorocyclohexane and chlorobenzene degradation; Benzoate degradation; Fluorobenzoate degradation; Inositol phosphate metabolism; Pyruvate metabolism; Dioxin degradation; Xylene degradation; Toluene degradation; Chloroalkane and chloroalkene degradation; Naphthalene degradation; Aminobenzoate degradation; Glyoxylate and dicarboxylate metabolism; Nitrotoluene degradation; Styrene degradation; Methane metabolism; Carbon fixation by Calvin cycle; Other carbon fixation pathways; Vitamin B6 metabolism; Nicotinate and nicotinamide metabolism; Atrazine degradation; Limonene degradation; Pinene, camphor and geraniol degradation; Nitrogen metabolism; Sulfur metabolism; Caprolactam degradation
